Path2Models BMID000000142044: One carbon pool by folate
Organism: Ruthia magnifica subsp. Calyptogena magnifica
24 reactions and 11 genes.
The model assigns no subsystems; reactions are grouped by the KEGG pathway of their KEGG reaction, so a group may be only a fragment of its pathway. Arrows are two-way because the pipeline did not curate directions.

1. 5,10-Methylenetetrahydrofolate:dUMP C-methyltransferase, EC 2.1.1.45
   (6R)-5,10-methylenetetrahydrofolate + dUMP ⇌ dTMP + dihydrofolate(2-)  (intracellular)
   Genes: Rmag_0616
   KEGG R02101

2. 5,6,7,8-tetrahydrofolate:NAD+ oxidoreductase, EC 1.5.1.3
   H(+) + NADH(2-) + dihydrofolate(2-) ⇌ (6S)-5,6,7,8-tetrahydrofolate + NAD(+)  (intracellular)
   Genes: Rmag_1019
   KEGG R00936

3. dihydrofolate:NAD+ oxidoreductase, EC 1.5.1.3
   H(+) + NADH(2-) + folate ⇌ dihydrofolate(2-) + NAD(+)  (intracellular)
   Genes: Rmag_1019
   KEGG R02235

4. 5,6,7,8-tetrahydrofolate:NADP+ oxidoreductase, EC 1.5.1.3
   H(+) + dihydrofolate(2-) + NADPH ⇌ NADP(+) + (6S)-5,6,7,8-tetrahydrofolate  (intracellular)
   Genes: Rmag_1019
   KEGG R00939

5. dihydrofolate:NADP+ oxidoreductase, EC 1.5.1.3
   H(+) + NADPH + folate ⇌ dihydrofolate(2-) + NADP(+)  (intracellular)
   Genes: Rmag_1019
   KEGG R02236

6. 5-methyltetrahydrofolate:NADP+ oxidoreductase, EC 1.5.1.20, 1.7.99.5
   H(+) + (6R)-5,10-methylenetetrahydrofolate + NADPH ⇌ 5-methyltetrahydrofolate(2-) + NADP(+)  (intracellular)
   Genes: Rmag_0851
   KEGG R01224

7. 5-methyltetrahydrofolate:NAD+ oxidoreductase, EC 1.5.1.20
   H(+) + NADH(2-) + (6R)-5,10-methylenetetrahydrofolate ⇌ 5-methyltetrahydrofolate(2-) + NAD(+)  (intracellular)
   Genes: Rmag_0851
   KEGG R07168

8. 5-Methyltetrahydrofolate:L-homocysteine S-methyltransferase, EC 2.1.1.13, 2.1.1.14
   L-methionine zwitterion + (6S)-5,6,7,8-tetrahydrofolate ⇌ homocysteine zwitterion + 5-methyltetrahydrofolate(2-)  (intracellular)
   Genes: Rmag_0985
   KEGG R00946

9. 5-methyltetrahydrofolate:ferredoxin oxidoreductase, EC 1.5.7.1
   2 H(+) + 2 reduced ferredoxin + (6R)-5,10-methylenetetrahydrofolate ⇌ 2 oxidized ferredoxin + 5-methyltetrahydrofolate(2-)  (intracellular)
   Genes: Rmag_0851
   KEGG R01217

10. 5,6,7,8-tetrahydrofolate:NAD+ oxidoreductase, EC 1.5.1.3
   2 H(+) + 2 NADH(2-) + folate ⇌ (6S)-5,6,7,8-tetrahydrofolate + 2 NAD(+)  (intracellular)
   Genes: Rmag_1019
   KEGG R00937

11. 5,10-methylenetetrahydrofolate:NAD+ oxidoreductase, EC 1.5.1.15, 1.5.1.5
   (6R)-5,10-methylenetetrahydrofolate + NAD(+) ⇌ NADH(2-) + (6R)-5,10-methenyltetrahydrofolate  (intracellular)
   Genes: Rmag_0840
   KEGG R01218

12. R04326, EC 2.1.2.2
   H2O + N(1)-(5-phospho-D-ribosyl)glycinamide(1-) + (6R)-5,10-methenyltetrahydrofolate ⇌ 2 H(+) + N(2)-formyl-N(1)-(5-phospho-D-ribosyl)glycinamide(2-) + (6S)-5,6,7,8-tetrahydrofolate  (intracellular)
   Genes: Rmag_0265
   KEGG R04326

13. 10-Formyltetrahydrofolate:5'-phosphoribosylglycinamide formyltransferase, EC 2.1.2.2
   H(+) + N(2)-formyl-N(1)-(5-phospho-D-ribosyl)glycinamide(2-) + (6S)-5,6,7,8-tetrahydrofolate ⇌ 10-formyltetrahydrofolate(2-) + N(1)-(5-phospho-D-ribosyl)glycinamide(1-)  (intracellular)
   Genes: Rmag_0265 or Rmag_0969
   KEGG R04325

14. 10-Formyltetrahydrofolate:5'-phosphoribosyl-5-amino-4-imidazolecarboxamide formyltransferase, EC 2.1.2.3
   10-formyltetrahydrofolate(2-) + 5-amino-1-(5-phospho-D-ribosyl)imidazole-4-carboxamide(2-) ⇌ 5-formamido-1-(5-phospho-D-ribosyl)imidazole-4-carboxamide(2-) + (6S)-5,6,7,8-tetrahydrofolate  (intracellular)
   Genes: Rmag_0969 or Rmag_0265
   KEGG R04560

15. 5,10-Methylenetetrahydrofolate:glycine hydroxymethyltransferase, EC 2.1.2.1
   (6R)-5,10-methylenetetrahydrofolate + H2O + glycine ⇌ L-serine + (6S)-5,6,7,8-tetrahydrofolate  (intracellular)
   Genes: Rmag_0632 or Rmag_0924
   KEGG R00945

16. S-aminomethyldihydrolipoylprotein:(6S)-tetrahydrofolate aminomethyltransferase (ammonia-forming), EC 2.1.2.10
   NH4(+) + dihydrolipoylprotein + (6R)-5,10-methylenetetrahydrofolate ⇌ (6S)-5,6,7,8-tetrahydrofolate + S(8)-aminomethyldihydrolipoylprotein  (intracellular)
   Genes: Rmag_0924 or Rmag_0632
   KEGG R04125

17. 10-Formyltetrahydrofolate:L-methionyl-tRNA N-formyltransferase, EC 2.1.2.9
   (6S)-5,6,7,8-tetrahydrofolate + N-formylmethionyl-tRNA(fMet) ⇌ 10-formyltetrahydrofolate(2-) + Met-tRNA(Met)  (intracellular)
   Genes: Rmag_0785
   KEGG R03940

18. 5,10-Methenyltetrahydrofolate 5-hydrolase (decyclizing), EC 3.5.4.9, 6.3.4.3
   H2O + (6R)-5,10-methenyltetrahydrofolate ⇌ H(+) + 10-formyltetrahydrofolate(2-)  (intracellular)
   Genes: Rmag_0840
   KEGG R01655

19. Formate:tetrahydrofolate ligase (ADP-forming), EC 3.5.4.9, 6.3.4.3
   ATP + formate + (6S)-5,6,7,8-tetrahydrofolate ⇌ 10-formyltetrahydrofolate(2-) + ADP + phosphate  (intracellular)
   Genes: Rmag_0265 or Rmag_0969
   KEGG R00943

20. 5,6,7,8-tetrahydrofolate:NADP+ oxidoreductase, EC 1.5.1.3
   2 H(+) + 2 NADPH + folate ⇌ 2 NADP(+) + (6S)-5,6,7,8-tetrahydrofolate  (intracellular)
   Genes: Rmag_1019
   KEGG R00940

21. 5,10-methylenetetrahydrofolate:NADP+ oxidoreductase, EC 1.5.1.5
   (6R)-5,10-methylenetetrahydrofolate + NADP(+) ⇌ (6R)-5,10-methenyltetrahydrofolate + NADPH  (intracellular)
   Genes: Rmag_0840
   KEGG R01220

22. 5-Formyltetrahydrofolate cyclo-ligase (ADP-forming), EC 6.3.3.2
   H(+) + ATP + 5-Formyltetrahydrofolate ⇌ H(+) + (6R)-5,10-methenyltetrahydrofolate + ADP + phosphate  (intracellular)
   Genes: Rmag_0971
   KEGG R02301

23. S-Aminomethyldihydrolipoylprotein:(6S)-tetrahydrofolate aminomethyltransferase (ammonia-forming), EC 2.1.2.10
   H2O + (6R)-5,10-methenyltetrahydrofolate ⇌ H(+) + 5-Formyltetrahydrofolate  (intracellular)
   Genes: Rmag_0924
   KEGG R02300

24. 5,10-Methylenetetrahydrofolate:D-alanine 2-hydroxymethyltransferase, EC 2.1.2.7
   D-alanine zwitterion + (6R)-5,10-methylenetetrahydrofolate + H2O ⇌ 2-methylserine zwitterion + (6S)-5,6,7,8-tetrahydrofolate  (intracellular)
   Genes: Rmag_0632 or Rmag_0924
   KEGG R01225